1,5-anhydrofructose degradation in Isoalcanivorax pacificus
Subsystem of Alcanivorax-pacificus (paromita98/RECONSTRUCTION-OF-GENOME-SCALE-METABOLIC-MODEL), a genome-scale metabolic model of Isoalcanivorax pacificus. It holds 4 reactions and 1 gene.

- D-glucose-6-phosphate <=> D-fructose-6-phosphate in the cytosol. D-glucose-6-phosphate aldose-ketose-isomerase (EC 5.3.1.9), encoded by NZ_CP004387_1_2322326_2320737.
- beta-D-Glucose 6-phosphate <=> D-fructose-6-phosphate in the cytosol. beta-D-Glucose 6-phosphate ketol-isomerase (EC 5.3.1.9), encoded by NZ_CP004387_1_2322326_2320737.
- D-glucose-6-phosphate <=> beta-D-Glucose 6-phosphate in the cytosol. alpha-D-Glucose 6-phosphate ketol-isomerase (EC 5.3.1.9), encoded by NZ_CP004387_1_2322326_2320737.
- 6-O-phosphonato-alpha-D-glucopyranose <=> 6-O-phosphonato-beta-D-fructofuranose in the cytosol. alpha-D-Glucose 6-phosphate ketol-isomerase (EC 5.3.1.9), encoded by NZ_CP004387_1_2322326_2320737.